Glycine, serine and threonine metabolism in Enterococcus faecium
Subsystem of 1352.8996 (emmamglass/PATHGENN), a genome-scale metabolic model of Enterococcus faecium. It holds 14 reactions and 22 genes.
The model file names no subsystems; reactions are grouped by the subsystem or pathway that their identifiers have in BiGG, VMH, KEGG or MetaCyc, so a group may be only a fragment of its pathway.
Identifiers like tex:Teth514_1080 are KEGG genes, often of other species, which seem to stand in for this genome's matching genes.

- Glycerate + NAD ⇌ Hydroxypyruvate + NADH + H+ in the cytosol. D-Glycerate Dehydrogenase (EC 1.1.1.26, 1.1.1.29, 1.1.1.81), encoded by tex:Teth514_1080 or hpel:HZS54_15730.
- Creatine + H2O → Urea + Sarcosine in the cytosol. Creatine amidinohydrolase (EC 3.5.3.3), encoded by mamo:A6B35_32655 or ppru:FDP22_19585.
- Dihydrolipolprotein + NAD ⇌ Lipoylprotein + NADH + H+ in the cytosol. dihydrolipoylprotein:NAD+ oxidoreductase (EC 1.8.1.4), encoded by efc:EFAU004_01091 or opr:Ocepr_1753.
- ATP + L-Aspartate ⇌ ADP + 4-Phospho-L-aspartate in the cytosol. Aspartate Kinase (EC 2.7.2.4), encoded by efc:EFAU004_00472.
- 4-Phospho-L-aspartate + NADPH + H+ ⇌ NADP + Phosphate + L-Aspartate4-semialdehyde in the cytosol. Aspartate-Semialdehyde Dehydrogenase (EC 1.2.1.11), encoded by kci:CKCE_0405 or efc:EFAU004_00471.
- L-Aspartate4-semialdehyde + L-Glutamate ⇌ L-2,4-Diaminobutyrate + 2-Oxoglutarate in the cytosol. L-2,4-diaminobutyrate:2-oxoglutarate 4-aminotransferase (EC 2.6.1.-, 2.6.1.76), encoded by mmob:F6R98_00885.
- Acetyl-CoA + L-2,4-Diaminobutyrate → N-gamma-Acetyldiaminobutyrate + CoA + H+ in the cytosol. L-2,4-diaminobutyrate acetyltransferase (EC 2.3.1.178), encoded by spos:DV702_14970.
- Ectoine + H2O ⇌ (2S)-2-acetamido-4-aminobutanoate in the cytosol. R09800 (EC 3.5.4.44), encoded by lao:AOX59_17770.
- L-Threonine + NAD ⇌ NADH + H+ + L-2-Amino-acetoacetate in the cytosol. L-Threonine:NAD+ oxidoreductase (EC 1.1.1.103), encoded by fek:C1H87_02770.
- Acetyl-CoA + Glycine ⇌ L-2-Amino-acetoacetate + CoA in the cytosol. Acetyl-Coa:Glycine C-Acetyltransferase (EC 2.3.1.29), encoded by efc:EFAU004_00989.
- phosphoserine + H2O → Phosphate + L-Serine in the cytosol. L-O-Phosphoserine phosphohydrolase (EC 3.1.3.3), encoded by pcat:Pcatena_05720 or btw:BF38_3256 or obj:EIO64_02585.
- L-Serine + Tetrahydrofolate ⇌ Glycine + 5-10-Methylenetetrahydrofolate + H2O in the cytosol. 5,10-Methylenetetrahydrofolate:glycine hydroxymethyltransferase (EC 2.1.2.1), encoded by efc:EFAU004_02299 or aji:C0Z10_10315.
- L-Serine → NH3 + Pyruvate in the cytosol. L-Serine Ammonia-Lyase (EC 4.2.1.13, 4.3.1.17, 4.3.1.19), encoded by efc:EFAU004_02453 or efc:EFAU004_02454.
- NAD + 3-Phosphoglycerate ⇌ 3-Phosphonooxypyruvate + NADH + H+ in the cytosol. Phosphoglycerate Dehydrogenase (EC 1.1.1.95), encoded by efau:EFAU085_02402.

Genes: efc:EFAU004_02299, aji:C0Z10_10315, tex:Teth514_1080, hpel:HZS54_15730, mamo:A6B35_32655, ppru:FDP22_19585, efc:EFAU004_01091, opr:Ocepr_1753, mmob:F6R98_00885, spos:DV702_14970, kci:CKCE_0405, efc:EFAU004_00471, efc:EFAU004_00472, lao:AOX59_17770, efc:EFAU004_02453, efc:EFAU004_02454, efc:EFAU004_00989, fek:C1H87_02770, pcat:Pcatena_05720, btw:BF38_3256, obj:EIO64_02585, efau:EFAU085_02402